One subsystem of AGORA 1.03 Methyloversatilis universalis FAM5, a genome-scale metabolic model of Methyloversatilis universalis FAM5: 6 reactions and 4 genes.

- ATP + H+ + propionate → Propinol adenylate + Diphosphate in the cytosol. Propanoate:CoA ligase (AMP-forming) irreversible, encoded by g.3.peg.3434.
- Propinol adenylate + CoA ⇌ AMP + H+ + Propanoyl-CoA in the cytosol. Propinol Adenylate:Coa Ligase (AMP-Forming) Ec:6.2.1.17 Ec:6.2.1.1, encoded by g.3.peg.3434.
- D-Glyceraldehyde + H2O + NAD+ ⇌ D-glycerate + 2 H+ + NADH in the cytosol. D-Glyceraldehyde:NAD+ Oxidoreductase Ec:1.2.1.3, encoded by g.3.peg.3800.
- ATP + D-glycerate → 3-Phospho-D-glycerate + ADP + H+ in the cytosol. ATP:(R)-Glycerate 3-Phosphotransferase Ec:2.7.1.31, encoded by g.3.peg.3685.
- Isocitrate + NADP+ ⇌ oxalatosuccinate(3-) + H+ + NADPH in the cytosol. Isocitrate:NADP+ Oxidoreductase (Decarboxylating) Ec:1.1.1.42, encoded by g.3.peg.67.
- oxalatosuccinate(3-) + H+ → 2-Oxoglutarate + CO2 in the cytosol. Oxalosuccinate:NADP+ Oxidoreductase (Decarboxylating) Ec:1.1.1.42, encoded by g.3.peg.67.

Genes: g.3.peg.67, g.3.peg.3434, g.3.peg.3685, g.3.peg.3800

Subsystem: Unassigned